One subsystem of Path2Models BMID000000140227, a genome-scale metabolic model of Burkholderia mallei (strain NCTC 10247): 12 reactions and 28 genes.
The model assigns no subsystems; reactions are grouped by the KEGG pathway of their KEGG reaction, so a group may be only a fragment of its pathway. Arrows are two-way because the pipeline did not curate directions.

reaction | equation | compartment | EC | gene rule | PMID
N-Carbamoyl-beta-alanine amidohydrolase | 2 H(+) + H2O + N-carbamoyl-beta-alaninate <=> CO(2) + beta-alanine zwitterion + NH4(+) | intracellular | 3.5.1.6 | BMA10247_A1266 | -
L-Alanine:3-oxopropanoate aminotransferase | 3-oxopropanoate + L-alanine zwitterion <=> beta-alanine zwitterion + pyruvate | intracellular | 2.6.1.18 | BMA10247_2046 or BMA10247_A1454 or BMA10247_A0810 or MetaCyc_GH97_2037_MONOMER or MetaCyc_GH97_4980_MONOMER | -
beta-alanine:2-oxoglutarate aminotransferase | 3-oxopropanoate + L-glutamate <=> beta-alanine zwitterion + 2-oxoglutarate | intracellular | 2.6.1.19, 2.6.1.55 | BMA10247_A0810 or BMA10247_2046 or BMA10247_A1454 or MetaCyc_GH97_4342_MONOMER | -
(R)-Pantoate:beta-alanine ligase (AMP-forming) | H(+) + diphosphate(3-) + AMP + (R)-pantothenate <=> beta-alanine zwitterion + ATP + (R)-pantoate | intracellular | 6.3.2.1 | BMA10247_1624 or MetaCyc_GH97_1616_MONOMER | -
L-aspartate 1-carboxy-lyase (beta-alanine-forming) | H(+) + L-aspartate(1-) <=> CO(2) + beta-alanine zwitterion | intracellular | 4.1.1.11, 4.1.1.15 | BMA10247_1625 or MetaCyc_GH97_1617_MONOMER | -
3-aminopropanal:NAD+ oxidoreductase | H2O + 3-ammoniopropanal + NAD(+) <=> 2 H(+) + NADH(2-) + beta-alanine zwitterion | intracellular | 1.2.1.-, 1.2.1.19, 1.2.1.3, 1.2.1.5, 1.2.1.8 | BMA10247_1063 or BMA10247_1591 or BMA10247_3050 or BMA10247_A0846 or BMA10247_A0980 or BMA10247_A1631 | -
4-aminobutanal:NAD+ 1-oxidoreductase | H2O + 4-ammoniobutanal + NAD(+) <=> 2 H(+) + NADH(2-) + 4-aminobutanoate | intracellular | 1.2.1.-, 1.2.1.19, 1.2.1.3 | BMA10247_1063 or BMA10247_1591 or BMA10247_3050 or BMA10247_A0846 or BMA10247_A0980 or BMA10247_A1631 | -
3-Oxopropanoate:NAD+ oxidoreductase (decarboxylating, CoA-acetylating) | CoA + 3-oxopropanoate + NAD(+) <=> NADH(2-) + CO(2) + acetyl-CoA(4-) | intracellular | 1.2.1.-, 1.2.1.18, 1.2.1.27 | BMA10247_2990 or BMA10247_A1453 or MetaCyc_GH97_4979_MONOMER | -
3-Oxopropanoate:NADP+ oxidoreductase (decarboxylating, CoA-acetylating) | CO(2) + acetyl-CoA(4-) + NADPH <=> CoA + 3-oxopropanoate + NADP(+) | intracellular | 1.2.1.-, 1.2.1.18 | BMA10247_2990 or BMA10247_A1453 | -
S-adenosylmethioninamine:spermidine 3-aminopropyltransferase | H(+) + 5'-S-methyl-5'-thioadenosine + spermine(4+) <=> spermidine(3+) + S-adenosylmethioninaminium | intracellular | 2.5.1.16, 2.5.1.22 | BMA10247_3315 | -
Propanoyl-CoA:(acceptor) 2,3-oxidoreductase | H(+) + propionyl-CoA(4-) + FAD <=> H(+) + FADH2 + acryloyl-CoA(4-) | intracellular | 1.3.8.7, 1.3.99.3 | BMA10247_0436 or BMA10247_1537 or BMA10247_2510 or BMA10247_2890 | -
3-Hydroxypropionyl-CoA hydro-lyase | H2O + acryloyl-CoA(4-) <=> 3-hydroxypropanoyl-CoA(4-) | intracellular | 4.2.1.116, 4.2.1.17 | BMA10247_2730 or BMA10247_3213 or BMA10247_A1899 | -

Subsystem: beta-Alanine metabolism